Fatty acid synthesis in Roseburia intestinalis
Subsystem of Roseburia_intestinalis_L1_82_kbase_refined (hzauzqy/Exogenous-Nutrients), a genome-scale metabolic model of Roseburia intestinalis. It holds 55 reactions and 9 genes.

1. 12-methyl-3-hydroxy-tetra-decanoyl-ACP hydro-lyase
   12-methyl-3-hydroxy-tetra-decanoyl-ACP -> 12-methyl-trans-tetra-dec-2-enoyl-ACP + H2O  (cytosol)
   Genes: Roseburia_intestinalis_L1-82.fna_assembly.RAST.CDS.337

2. 13-methyl-3-hydroxy-tetra-decanoyl-ACP hydro-lyase
   13-methyl-3-hydroxy-tetra-decanoyl-ACP -> 13-methyl-trans-tetra-dec-2-enoyl-ACP + H2O  (cytosol)
   Genes: Roseburia_intestinalis_L1-82.fna_assembly.RAST.CDS.337

3. 3-hydroxyacyl-[acyl-carrier-protein] dehydratase (n-C14:1), EC 4.2.1.61
   (R)-3-hydroxy-cis-myristol-7-eoyl-[acyl-carrier protein] -> H2O + trans-3-cis-7-myristoleoyl-[acyl-carrier protein]  (cytosol)
   Genes: Roseburia_intestinalis_L1-82.fna_assembly.RAST.CDS.337

4. 3-hydroxyacyl-[acyl-carrier-protein] dehydratase (n-C18:1), EC 4.2.1.61
   (R)-3-hydroxy-cis-vacc-11-enoyl-[acyl-carrier protein] -> H2O + trans-3-cis-11-vacceoyl-[acyl-carrier protein]  (cytosol)
   Genes: Roseburia_intestinalis_L1-82.fna_assembly.RAST.CDS.337

5. 6-methyl-3-hydroxy-octanoyl-ACP hydro-lyase
   6-methyl-3-hydroxy-octanoyl-ACP -> 6-methyl-trans-oct-2-enoyl-ACP + H2O  (cytosol)
   Genes: Roseburia_intestinalis_L1-82.fna_assembly.RAST.CDS.337

6. 7-methyl-3-hydroxy-octanoyl-ACP hydro-lyase
   7-methyl-3-hydroxy-octanoyl-ACP -> 7-methyl-trans-oct-2-enoyl-ACP + H2O  (cytosol)
   Genes: Roseburia_intestinalis_L1-82.fna_assembly.RAST.CDS.337

7. 9-methyl-3-hydroxy-decanoyl-ACP hydro-lyase
   9-methyl-3-hydroxy-decanoyl-ACP -> 9-methyl-trans-dec-2-enoyl-ACP + H2O  (cytosol)
   Genes: Roseburia_intestinalis_L1-82.fna_assembly.RAST.CDS.337

8. enoyl-[acyl-carrier-protein] reductase (NADH) (n-C10:0), EC 2.3.1.-
   H+ + NADH + trans-Dec-2-enoyl-[acyl-carrier protein] -> Decanoyl-ACP (n-C10:0ACP) + NAD+  (cytosol)
   Genes: Roseburia_intestinalis_L1-82.fna_assembly.RAST.CDS.333

9. 3-oxoacyl-[acyl-carrier-protein] synthase (n-C12:0), EC 2.3.1.86
   Decanoyl-ACP (n-C10:0ACP) + H+ + Malonyl-[acyl-carrier protein] -> 3-Oxododecanoyl-[acyl-carrier protein] + acyl carrier protein + CO2  (cytosol)
   Genes: Roseburia_intestinalis_L1-82.fna_assembly.RAST.CDS.336

10. 3-oxoacyl-[acyl-carrier-protein] reductase (n-C12:0), EC 1.1.1.100, 2.3.1.-, 2.3.1.85
   3-Oxododecanoyl-[acyl-carrier protein] + H+ + NADPH <-> (R)-3-Hydroxydodecanoyl-[acyl-carrier protein] + NADP+  (cytosol)
   Genes: Roseburia_intestinalis_L1-82.fna_assembly.RAST.CDS.335

11. 3-hydroxyacyl-[acyl-carrier-protein] dehydratase (n-C12:0), EC 2.3.1.-, 2.3.1.85, 2.3.1.86
   (R)-3-Hydroxydodecanoyl-[acyl-carrier protein] -> H2O + trans-Dodec-2-enoyl-[acyl-carrier protein]  (cytosol)
   Genes: Roseburia_intestinalis_L1-82.fna_assembly.RAST.CDS.337

12. enoyl-[acyl-carrier-protein] reductase (NADH) (n-C12:0), EC 2.3.1.-
   H+ + NADH + trans-Dodec-2-enoyl-[acyl-carrier protein] -> Dodecanoyl-ACP (n-C12:0ACP) + NAD+  (cytosol)
   Genes: Roseburia_intestinalis_L1-82.fna_assembly.RAST.CDS.333

13. 3-oxoacyl-[acyl-carrier-protein] synthase (n-C14:0), EC 2.3.1.86
   Dodecanoyl-ACP (n-C12:0ACP) + H+ + Malonyl-[acyl-carrier protein] -> 3-Oxotetradecanoyl-[acyl-carrier protein] + acyl carrier protein + CO2  (cytosol)
   Genes: Roseburia_intestinalis_L1-82.fna_assembly.RAST.CDS.336

14. 3-oxoacyl-[acyl-carrier-protein] reductase (n-C14:0), EC 1.1.1.100, 2.3.1.-, 2.3.1.85
   3-Oxotetradecanoyl-[acyl-carrier protein] + H+ + NADPH <-> (R)-3-Hydroxytetradecanoyl-[acyl-carrier protein] + NADP+  (cytosol)
   Genes: Roseburia_intestinalis_L1-82.fna_assembly.RAST.CDS.335

15. 3-hydroxyacyl-[acyl-carrier-protein] dehydratase (n-C14:0), EC 2.3.1.-, 2.3.1.85, 2.3.1.86
   (R)-3-Hydroxytetradecanoyl-[acyl-carrier protein] -> H2O + trans-Tetradec-2-enoyl-[acyl-carrier protein]  (cytosol)
   Genes: Roseburia_intestinalis_L1-82.fna_assembly.RAST.CDS.337

16. enoyl-[acyl-carrier-protein] reductase (NADH) (n-C14:0), EC 2.3.1.-
   H+ + NADH + trans-Tetradec-2-enoyl-[acyl-carrier protein] -> Myristoyl-ACP (n-C14:0ACP) + NAD+  (cytosol)
   Genes: Roseburia_intestinalis_L1-82.fna_assembly.RAST.CDS.333

17. 3-oxoacyl-[acyl-carrier-protein] synthase (n-C16:0), EC 2.3.1.86
   H+ + Malonyl-[acyl-carrier protein] + Myristoyl-ACP (n-C14:0ACP) -> 3-Oxohexadecanoyl-[acyl-carrier protein] + acyl carrier protein + CO2  (cytosol)
   Genes: Roseburia_intestinalis_L1-82.fna_assembly.RAST.CDS.336

18. 3-oxoacyl-[acyl-carrier-protein] reductase (n-C16:0), EC 1.1.1.100, 2.3.1.-, 2.3.1.85
   3-Oxohexadecanoyl-[acyl-carrier protein] + H+ + NADPH <-> R-3-hydroxypalmitoyl-[acyl-carrier protein] + NADP+  (cytosol)
   Genes: Roseburia_intestinalis_L1-82.fna_assembly.RAST.CDS.335

19. acyl-[acyl-carrier-protein] synthetase  (n-C14:1), EC 6.2.1.20
   acyl carrier protein + ATP + tetradecenoate (n-C14:1) -> AMP + Diphosphate + cis-tetradec-7-enoyl-[acyl-carrier protein] (n-C14:1)  (cytosol)
   Genes: Roseburia_intestinalis_L1-82.fna_assembly.RAST.CDS.3233 or Roseburia_intestinalis_L1-82.fna_assembly.RAST.CDS.332

20. acyl-[acyl-carrier-protein] synthetase  (n-C16:1)
   acyl carrier protein + ATP + Hexadecenoate (n-C16:1) -> AMP + cis-hexadec-9-enoyl-[acyl-carrier protein] (n-C16:1) + Diphosphate  (cytosol)
   Genes: Roseburia_intestinalis_L1-82.fna_assembly.RAST.CDS.332 or Roseburia_intestinalis_L1-82.fna_assembly.RAST.CDS.3233

21. acyl-[acyl-carrier-protein] synthetase  (n-C12:0), EC 6.2.1.
   acyl carrier protein + ATP + laurate -> AMP + Dodecanoyl-ACP (n-C12:0ACP) + Diphosphate  (cytosol)
   Genes: Roseburia_intestinalis_L1-82.fna_assembly.RAST.CDS.3233 or Roseburia_intestinalis_L1-82.fna_assembly.RAST.CDS.332

22. acyl-[acyl-carrier-protein] synthetase  (n-C10:0), EC 6.2.1.20
   acyl carrier protein + ATP + Decanoate (n-C10:0) -> AMP + Decanoyl-ACP (n-C10:0ACP) + Diphosphate  (cytosol)
   Genes: Roseburia_intestinalis_L1-82.fna_assembly.RAST.CDS.3233 or Roseburia_intestinalis_L1-82.fna_assembly.RAST.CDS.332

23. enoyl-[acyl-carrier-protein] reductase (NADH) (n-C16:0), EC 1.3.1.9
   H+ + NADH + trans-Hexadec-2-enoyl-[acyl-carrier protein] -> NAD+ + Palmitoyl-ACP (n-C16:0ACP)  (cytosol)
   Genes: Roseburia_intestinalis_L1-82.fna_assembly.RAST.CDS.333

24. 3-oxoacyl-[acyl-carrier-protein] synthase (n-C18:0), EC 2.3.1.41
   H+ + Malonyl-[acyl-carrier protein] + Palmitoyl-ACP (n-C16:0ACP) -> 3-Oxooctadecanoyl-[acyl-carrier protein] + acyl carrier protein + CO2  (cytosol)
   Genes: Roseburia_intestinalis_L1-82.fna_assembly.RAST.CDS.336

25. 3-oxoacyl-[acyl-carrier-protein] reductase (n-C18:0), EC 1.1.1.100
   3-Oxooctadecanoyl-[acyl-carrier protein] + H+ + NADPH <-> (R)-3-Hydroxyoctadecanoyl-[acyl-carrier protein] + NADP+  (cytosol)
   Genes: Roseburia_intestinalis_L1-82.fna_assembly.RAST.CDS.335

26. 3-hydroxyacyl-[acyl-carrier-protein] dehydratase (n-C18:0), EC 2.3.1.-, 4.2.1.-, 4.2.1.61
   (R)-3-Hydroxyoctadecanoyl-[acyl-carrier protein] -> H2O + trans-octadec-2-enoyl-[acyl-carrier protein]  (cytosol)
   Genes: Roseburia_intestinalis_L1-82.fna_assembly.RAST.CDS.337

27. enoyl-[acyl-carrier-protein] reductase (NADH) (n-C18:0), EC 1.3.1.9
   H+ + NADH + trans-octadec-2-enoyl-[acyl-carrier protein] -> NAD+ + Octadecanoyl-ACP (n-C18:0ACP)  (cytosol)
   Genes: Roseburia_intestinalis_L1-82.fna_assembly.RAST.CDS.333

28. 3-hydroxyacyl-CoA ((R)-3-hydroxybutanoyl-CoA)
   (R)-3-hydroxybutanoyl-CoA(4-) <-> crotonoyl-CoA(4-) + H2O  (cytosol)
   Genes: Roseburia_intestinalis_L1-82.fna_assembly.RAST.CDS.3357

29. 3-hydroxyacyl-CoA dehydratase (3-hydroxybutanoyl-CoA), EC 4.2.1.150, 4.2.1.17, 4.2.1.55
   (S)-3-hydroxybutanoyl-CoA(4-) <-> crotonoyl-CoA(4-) + H2O  (cytosol)

30. Fatty-Acid- Coenzyme A Ligase (Tetradecanoate)
   ATP + CoA + tetradecanoate (n-C14:0) -> AMP + Diphosphate + Tetradecanoyl-CoA (n-C14:0CoA)  (cytosol)
   Genes: Roseburia_intestinalis_L1-82.fna_assembly.RAST.CDS.3722 or Roseburia_intestinalis_L1-82.fna_assembly.RAST.CDS.3723

31. C160 Fatty Acid Activation
   ATP + CoA + Hexadecanoate (n-C16:0) -> AMP + Palmitoyl-CoA (n-C16:0CoA) + Diphosphate  (cytosol)
   Genes: Roseburia_intestinalis_L1-82.fna_assembly.RAST.CDS.3722 or Roseburia_intestinalis_L1-82.fna_assembly.RAST.CDS.3723

32. Fatty-Acid- Coenzyme A Ligase (Hexadecenoate)
   ATP + CoA + Hexadecenoate (n-C16:1) <-> AMP + Hexadecenoyl-CoA (n-C16:1CoA) + Diphosphate  (cytosol)
   Genes: Roseburia_intestinalis_L1-82.fna_assembly.RAST.CDS.3722 or Roseburia_intestinalis_L1-82.fna_assembly.RAST.CDS.3723

33. C180 Fatty Acid Activation
   ATP + CoA + octadecanoate (n-C18:0) -> AMP + Diphosphate + Stearoyl-CoA (n-C18:0CoA)  (cytosol)
   Genes: Roseburia_intestinalis_L1-82.fna_assembly.RAST.CDS.3722 or Roseburia_intestinalis_L1-82.fna_assembly.RAST.CDS.3723

34. C181 Fatty Acid Activation
   ATP + CoA + octadecenoate (n-C18:1) -> AMP + Octadecenoyl-CoA (n-C18:1CoA) + Diphosphate  (cytosol)
   Genes: Roseburia_intestinalis_L1-82.fna_assembly.RAST.CDS.3723 or Roseburia_intestinalis_L1-82.fna_assembly.RAST.CDS.3722

35. fatty-acid--CoA ligase (ANTEISO15)
   ATP + CoA + Fatty acid (Anteiso-C15:0) <-> fa4coa,Anteiso-C15:0 CoA Anteisopentadecanoyl-CoA + AMP + Diphosphate  (cytosol)
   Genes: Roseburia_intestinalis_L1-82.fna_assembly.RAST.CDS.3722 or Roseburia_intestinalis_L1-82.fna_assembly.RAST.CDS.3723

36. fatty-acid--CoA ligase (ANTEISO17)
   ATP + CoA + Fatty acid (Anteiso-C17:0) <-> fa12coa,Anteiso-C17:0 CoA Anteisoheptadecanoyl-CoA + AMP + Diphosphate  (cytosol)
   Genes: Roseburia_intestinalis_L1-82.fna_assembly.RAST.CDS.3723 or Roseburia_intestinalis_L1-82.fna_assembly.RAST.CDS.3722

37. fatty-acid--CoA ligase (ISO14)
   ATP + CoA + Fatty acid (Iso-C14:0) <-> AMP + fa1coa,Iso-C14:0 CoA Isotetradecanoyl-CoA + Diphosphate  (cytosol)
   Genes: Roseburia_intestinalis_L1-82.fna_assembly.RAST.CDS.3723 or Roseburia_intestinalis_L1-82.fna_assembly.RAST.CDS.3722

38. fatty-acid--CoA ligase (ISO15)
   ATP + CoA + Fatty acid (Iso-C15:0) <-> AMP + fa3coa,Iso-C15:0 CoA Isopentadecanoyl-CoA + Diphosphate  (cytosol)
   Genes: Roseburia_intestinalis_L1-82.fna_assembly.RAST.CDS.3723 or Roseburia_intestinalis_L1-82.fna_assembly.RAST.CDS.3722

39. fatty-acid--CoA ligase (ISO16)
   ATP + CoA + Fatty acid (iso-C16:0) <-> AMP + fa6coa,Iso-C16:0 CoA Isohexadecanoyl-CoA + Diphosphate  (cytosol)
   Genes: Roseburia_intestinalis_L1-82.fna_assembly.RAST.CDS.3723 or Roseburia_intestinalis_L1-82.fna_assembly.RAST.CDS.3722

40. fatty-acid--CoA ligase (ISO17)
   ATP + CoA + Fatty acid (Iso-C17:0) <-> AMP + fa11coa, Iso-C17:0 CoA Isoheptadecanoyl-CoA + Diphosphate  (cytosol)
   Genes: Roseburia_intestinalis_L1-82.fna_assembly.RAST.CDS.3722 or Roseburia_intestinalis_L1-82.fna_assembly.RAST.CDS.3723

41. 3-hydroxyacyl-CoA dehydrogenase (acetoacetyl-CoA), EC 1.1.1.35
   Acetoacetyl-CoA + H+ + NADH <-> (S)-3-hydroxybutanoyl-CoA(4-) + NAD+  (cytosol)

42. beta-ketoacyl-ACP synthase, EC 2.3.1.-, 2.3.1.179, 2.3.1.180
   Acetyl-ACP + H+ + Malonyl-[acyl-carrier protein] -> acyl carrier protein + Acetoacetyl-ACP + CO2  (cytosol)
   Genes: Roseburia_intestinalis_L1-82.fna_assembly.RAST.CDS.336

43. 3-oxoacyl-[acyl-carrier-protein] reductase (n-C4:0), EC 1.1.1.100
   Acetoacetyl-ACP + H+ + NADPH <-> (3R)-3-Hydroxyacyl-[acyl-carrier protein] + NADP+  (cytosol)
   Genes: Roseburia_intestinalis_L1-82.fna_assembly.RAST.CDS.335

44. 3-hydroxyacyl-[acyl-carrier-protein] dehydratase (n-C4:0), EC 4.2.1.58
   (3R)-3-Hydroxyacyl-[acyl-carrier protein] -> But-2-enoyl-[acyl-carrier protein] + H2O  (cytosol)
   Genes: Roseburia_intestinalis_L1-82.fna_assembly.RAST.CDS.337

45. enoyl-[acyl-carrier-protein] reductase (NADH) (n-C4:0), EC 2.3.1.-
   But-2-enoyl-[acyl-carrier protein] + H+ + NADH -> Butyryl-ACP (n-C4:0ACP) + NAD+  (cytosol)
   Genes: Roseburia_intestinalis_L1-82.fna_assembly.RAST.CDS.333

46. 3-oxoacyl-[acyl-carrier-protein] synthase (n-C6:0), EC 2.3.1.86
   Butyryl-ACP (n-C4:0ACP) + H+ + Malonyl-[acyl-carrier protein] -> 3-Oxohexanoyl-[acyl-carrier protein] + acyl carrier protein + CO2  (cytosol)
   Genes: Roseburia_intestinalis_L1-82.fna_assembly.RAST.CDS.336

47. 3-oxoacyl-[acyl-carrier-protein] reductase (n-C6:0), EC 1.1.1.100, 2.3.1.-, 2.3.1.85
   3-Oxohexanoyl-[acyl-carrier protein] + H+ + NADPH <-> (R)-3-Hydroxyhexanoyl-[acyl-carrier protein] + NADP+  (cytosol)
   Genes: Roseburia_intestinalis_L1-82.fna_assembly.RAST.CDS.335

48. 3-hydroxyacyl-[acyl-carrier-protein] dehydratase (n-C6:0), EC 2.3.1.-, 2.3.1.85, 2.3.1.86
   (R)-3-Hydroxyhexanoyl-[acyl-carrier protein] -> H2O + trans-Hex-2-enoyl-[acyl-carrier protein]  (cytosol)
   Genes: Roseburia_intestinalis_L1-82.fna_assembly.RAST.CDS.337

49. enoyl-[acyl-carrier-protein] reductase (NADH) (n-C6:0), EC 2.3.1.-
   H+ + NADH + trans-Hex-2-enoyl-[acyl-carrier protein] -> Hexanoyl-ACP (n-C6:0ACP) + NAD+  (cytosol)
   Genes: Roseburia_intestinalis_L1-82.fna_assembly.RAST.CDS.333

50. 3-oxoacyl-[acyl-carrier-protein] synthase (n-C8:0), EC 2.3.1.86
   H+ + Hexanoyl-ACP (n-C6:0ACP) + Malonyl-[acyl-carrier protein] -> 3-Oxooctanoyl-[acyl-carrier protein] + acyl carrier protein + CO2  (cytosol)
   Genes: Roseburia_intestinalis_L1-82.fna_assembly.RAST.CDS.336

51. 3-oxoacyl-[acyl-carrier-protein] reductase (n-C8:0), EC 1.1.1.100, 2.3.1.-, 2.3.1.85
   3-Oxooctanoyl-[acyl-carrier protein] + H+ + NADPH <-> (R)-3-Hydroxyoctanoyl-[acyl-carrier protein] + NADP+  (cytosol)
   Genes: Roseburia_intestinalis_L1-82.fna_assembly.RAST.CDS.335

52. 3-hydroxyacyl-[acyl-carrier-protein] dehydratase (n-C8:0), EC 2.3.1.-, 2.3.1.85, 2.3.1.86
   (R)-3-Hydroxyoctanoyl-[acyl-carrier protein] -> H2O + trans-Oct-2-enoyl-[acyl-carrier protein]  (cytosol)
   Genes: Roseburia_intestinalis_L1-82.fna_assembly.RAST.CDS.337

53. enoyl-[acyl-carrier-protein] reductase (NADH) (n-C8:0), EC 2.3.1.-
   H+ + NADH + trans-Oct-2-enoyl-[acyl-carrier protein] -> NAD+ + Octanoyl-ACP (n-C8:0ACP)  (cytosol)
   Genes: Roseburia_intestinalis_L1-82.fna_assembly.RAST.CDS.333

54. 3-oxoacyl-[acyl-carrier-protein] synthase (n-C10:0), EC 2.3.1.86
   H+ + Malonyl-[acyl-carrier protein] + Octanoyl-ACP (n-C8:0ACP) -> 3-Oxodecanoyl-[acyl-carrier protein] + acyl carrier protein + CO2  (cytosol)
   Genes: Roseburia_intestinalis_L1-82.fna_assembly.RAST.CDS.336

55. 3-oxoacyl-[acyl-carrier-protein] reductase (n-C10:0), EC 1.1.1.100, 2.3.1.-, 2.3.1.85
   3-Oxodecanoyl-[acyl-carrier protein] + H+ + NADPH <-> (R)-3-Hydroxydecanoyl-[acyl-carrier protein] + NADP+  (cytosol)
   Genes: Roseburia_intestinalis_L1-82.fna_assembly.RAST.CDS.335